SRR9222043.asm1 (Gibbons-Lab/2021_microbiome_course_data): Murein Recycling
Organism: an organism or community that the file does not name
17 reactions and 14 genes.
The model file names no subsystems; reactions are grouped by the subsystem or pathway that their identifiers have in BiGG, VMH, KEGG or MetaCyc, so a group may be only a fragment of its pathway.

reaction | equation | compartment | EC | gene rule | PMID
N-acetylglucosamine kinase | N-Acetyl-D-glucosamine + ATP → N-Acetyl-D-glucosamine 6-phosphate + ADP + H+ | cytosol | 2.7.1.59 | k141_116_64 or k141_80_10 | -
D-alanine-D-alanine dipeptidase | D-Alanyl-D-alanine + H2O → 2 D-Alanine | cytosol | 3.4.13.22 | k141_55_9 | -
Murein D,D-endopeptidase (murein5px4p) (periplasm) | H2O + Two disacharide linked murein units, pentapeptide crosslinked tetrapeptide (A2pm->D-ala) (middle of chain) → Two linked disacharide pentapeptide and tetrapeptide murein units (uncrosslinked, middle of chain) | periplasm | - | k141_182_10 or k141_5_2 | -
Murein D,D-endopeptidase (murein4px4px4p) (periplasm) | H2O + Three disacharide linked murein units (tetrapeptide crosslinked tetrapeptide (A2pm->D-ala) & tetrapeptide corsslinked tetrapeptide (A2pm->D-ala)) (middle of chain) → Three disacharide linked murein units (tetrapeptide crosslinked tetrapeptide (A2pm->D-ala), one uncrosslinked tetrapaptide) (middle of chain) | periplasm | - | k141_182_10 or k141_5_2 | -
Murein lytic transglycosylase (murein4px4p4p) (periplasm) | Three disacharide linked murein units (tetrapeptide crosslinked tetrapeptide (A2pm->D-ala), one uncrosslinked tetrapaptide) (middle of chain) → N-Acetyl-D-glucosamine(anhydrous)N-Acetylmuramyl-tetrapeptide + Two disacharide linked murein units, tetrapeptide corsslinked tetrapeptide (A2pm->D-ala) (middle of chain) | periplasm | - | k141_116_9 or k141_194_22 | -
N-Acetyl-D-glucosamine(anhydrous)N-Acetylmuramyl-tetrapeptide amidase (periplasm) | N-Acetyl-D-glucosamine(anhydrous)N-Acetylmuramyl-tetrapeptide + H2O → L-alanine-D-glutamate-meso-2,6-diaminoheptanedioate-D-alanine + N-Acetyl-D-glucosamine(anhydrous)N-Acetylmuramic acid | periplasm | - | - | -
Tetrapeptide (LalaDgluMdapDala) transport via ABC system (periplasm) | L-alanine-D-glutamate-meso-2,6-diaminoheptanedioate-D-alanine [periplasm] + ATP [cytosol] + H2O [cytosol] → L-alanine-D-glutamate-meso-2,6-diaminoheptanedioate-D-alanine [cytosol] + ADP [cytosol] + H+ [cytosol] + Phosphate [cytosol] | several | - | k141_64_6 or (k141_64_3 and k141_64_4 and k141_64_5 and k141_64_6) or (k141_64_3 and k141_64_4 and k141_64_5 and k141_64_6 and k141_64_7) | -
UDP-N-acetylmuramate:L-alanyl-gamma-D-glutamyl-meso-diaminopimelate-D-alanine ligase | L-alanine-D-glutamate-meso-2,6-diaminoheptanedioate-D-alanine + ATP + UDP-N-acetylmuramate → ADP + H+ + Phosphate + UDP-N-acetylmuramoyl-L-alanyl-D-gamma-glutamyl-meso-2,6-diaminopimelate-D-alanine | cytosol | - | k141_68_29 | -
UDP-N-acetylmuramoyl-L-alanyl-D-gamma-glutamyl-meso-2,6-diaminopimelate-D-alanine L,D-carboxypeptidase | H2O + UDP-N-acetylmuramoyl-L-alanyl-D-gamma-glutamyl-meso-2,6-diaminopimelate-D-alanine → D-Alanine + UDP-N-acetylmuramoyl-L-alanyl-D-gamma-glutamyl-meso-2,6-diaminopimelate | cytosol | - | - | -
Murein D,D-endopeptidase (murein4px4p) (periplasm) | H2O + Two disacharide linked murein units, tetrapeptide corsslinked tetrapeptide (A2pm->D-ala) (middle of chain) → Two linked disacharide tetrapeptide murein units (uncrosslinked, middle of chain) | periplasm | - | k141_182_10 or k141_5_2 | -
Murein lytic transglycosylase (murein4p4p) (periplasm) | Two linked disacharide tetrapeptide murein units (uncrosslinked, middle of chain) → 2 N-Acetyl-D-glucosamine(anhydrous)N-Acetylmuramyl-tetrapeptide | periplasm | - | k141_116_9 or k141_194_22 | -
Murein L,D-endopeptidase (murein5px3p) (periplasm) | H2O + Two disacharide linked murein units, pentapeptide corsslinked tripeptide (A2pm->A2pm) (middle of chain) → Two linked disacharide pentapeptide and tripeptide murein units (uncrosslinked, middle of chain) | periplasm | - | - | -
Murein lytic transglycosylase (murein4p3p) (periplasm) | Two linked disacharide tetrapeptide and tripeptide murein units (uncrosslinked, middle of chain) → N-Acetyl-D-glucosamine(anhydrous)N-Acetylmuramyl-tripeptide + N-Acetyl-D-glucosamine(anhydrous)N-Acetylmuramyl-tetrapeptide | periplasm | - | k141_116_9 or k141_194_22 | -
N-Acetyl-D-glucosamine(anhydrous)N-Acetylmuramyl-tripeptide amidase (periplasm) | N-Acetyl-D-glucosamine(anhydrous)N-Acetylmuramyl-tripeptide + H2O → L-alanine-D-glutamate-meso-2,6-diaminoheptanedioate + N-Acetyl-D-glucosamine(anhydrous)N-Acetylmuramic acid | periplasm | - | - | -
Tripeptide (LalaDgluMdap) transport via ABC system (periplasm) | L-alanine-D-glutamate-meso-2,6-diaminoheptanedioate [periplasm] + ATP [cytosol] + H2O [cytosol] → L-alanine-D-glutamate-meso-2,6-diaminoheptanedioate [cytosol] + ADP [cytosol] + H+ [cytosol] + Phosphate [cytosol] | several | - | k141_64_6 or (k141_117_10 and k141_64_3 and k141_64_4 and k141_64_5 and k141_64_6) or (k141_64_3 and k141_64_4 and k141_64_5 and k141_64_6 and k141_64_7) | -
UDP-N-acetylmuramate:L-alanyl-gamma-D-glutamyl-meso-diaminopimelate ligase | L-alanine-D-glutamate-meso-2,6-diaminoheptanedioate + ATP + UDP-N-acetylmuramate → ADP + H+ + Phosphate + UDP-N-acetylmuramoyl-L-alanyl-D-gamma-glutamyl-meso-2,6-diaminopimelate | cytosol | - | k141_68_29 | -
Murein lytic transglycosylase (murein3p3p) (periplasm) | Two linked disacharide tripeptide murein units (uncrosslinked, middle of chain) → 2 N-Acetyl-D-glucosamine(anhydrous)N-Acetylmuramyl-tripeptide | periplasm | - | k141_116_9 or k141_194_22 | -